Path2Models BMID000000141212: Ubiquinone and other terpenoid-quinone biosynthesis
Organism: Listeria monocytogenes serotype 1/2a (strain 08-5923)
14 reactions and 14 genes.
The model assigns no subsystems; reactions are grouped by the KEGG pathway of their KEGG reaction, so a group may be only a fragment of its pathway. Arrows are two-way because the pipeline did not curate directions.

reaction | equation | compartment | EC | gene rule | PMID
4-(2-carboxyphenyl)-4-oxobutanoyl-CoA dehydratase (cyclizing) | H2O + 1,4-dihydroxy-2-naphthoyl-CoA(4-) <=> H(+) + 4-(2'-carboxyphenyl)-4-oxobutyryl-CoA | intracellular | 4.1.3.36 | LM5923_1772 or MetaCyc_GH7Z_1780_MONOMER | -
O-Succinylbenzoate:CoA ligase (AMP-forming) | diphosphate(3-) + AMP + 4-(2'-carboxyphenyl)-4-oxobutyryl-CoA <=> CoA + 2-succinatobenzoate + ATP | intracellular | 6.2.1.26 | LM5923_1771 or MetaCyc_GH7Z_1779_MONOMER | -
(1R,6R)-6-hydroxy-2-succinylcyclohexa-2,4-diene-1-carboxylate hydrolyase (2-succinylbenzoate-forming) | 2-succinatobenzoate + H2O <=> (1R,6R)-2-(3-carboxylatopropanoyl)-6-hydroxycyclohexa-2,4-diene-1-carboxylate | intracellular | 4.2.1.113 | LM5923_2664 or MetaCyc_GH7Z_1782_MONOMER | -
2-succinyl-6-hydroxy-2,4-cyclohexadiene-1-carboxylate synthase | (1R,6R)-2-(3-carboxylatopropanoyl)-6-hydroxycyclohexa-2,4-diene-1-carboxylate + pyruvate <=> 2-succinyl-5-enolpyruvyl-6-hydroxy-3-cyclohexene-1-carboxylate | intracellular | 4.2.99.20 | LM5923_1773 or MetaCyc_GH7Z_1782_MONOMER | -
2-succinyl-5-enolpyruvyl-6-hydroxy-3-cyclohexene-1-carboxylate synthase | H(+) + 2-oxoglutarate + isochorismate(2-) <=> CO(2) + 2-succinyl-5-enolpyruvyl-6-hydroxy-3-cyclohexene-1-carboxylate | intracellular | 2.2.1.9 | LM5923_1774 or MetaCyc_GH7Z_1782_MONOMER | -
all-trans-polyprenyl diphosphate:1,4-dihydroxy-2-naphthoate polyprenyltransferase | 1,4-dihydroxy-2-naphthoate + all-trans-Octaprenyl diphosphate <=> diphosphate(3-) + CO(2) + 2-Demethylmenaquinone | intracellular | 2.5.1.74 | LM5923_1776 | -
S-adenosyl-L-methione:demethylmenaquinone methyltransferase | H(+) + S-adenosyl-L-homocysteine + Menaquinone <=> S-adenosyl-L-methionine + 2-Demethylmenaquinone | intracellular | 2.1.1.163 | LM5923_2083 | -
R06859 | H(+) + Phylloquinone + S-adenosyl-L-homocysteine <=> S-adenosyl-L-methionine + demethylphylloquinone | intracellular | 2.1.1.163 | LM5923_2083 | -
R06858 | 1,4-dihydroxy-2-naphthoate + Phytyl diphosphate <=> diphosphate(3-) + CO(2) + demethylphylloquinone | intracellular | 2.5.1.- | LM5923_1776 | -
R08774 | S-adenosyl-L-homocysteine + 2-Polyprenyl-3-methyl-6-methoxy-1,4-benzoquinone <=> S-adenosyl-L-methionine + 2-Polyprenyl-6-methoxy-1,4-benzoquinone | intracellular | 2.1.1.201 | LM5923_2083 | -
methyltransferase | H(+) + S-adenosyl-L-homocysteine + 2-Octaprenyl-3-methyl-6-methoxy-1,4-benzoquinone <=> S-adenosyl-L-methionine + 6-methoxy-2-octaprenyl-1,4-benzoquinone | intracellular | 2.1.1.163, 2.1.1.201 | LM5923_2083 | -
chorismate hydroxymutase | chorismate(2-) <=> isochorismate(2-) | intracellular | 5.4.4.2, 5.4.99.6 | LM5923_1775 or MetaCyc_GH7Z_1783_MONOMER | -
L-tyrosine:2-oxoglutarate aminotransferase | 2-oxoglutarate + L-tyrosine zwitterion <=> 3-(4-hydroxyphenyl)pyruvate + L-glutamate | intracellular | 2.6.1.1, 2.6.1.5, 2.6.1.57, 2.6.1.9 | LM5923_2049 or LM5923_2077 | -
1,4-dihydroxy-2-naphthoyl-CoA hydrolase | H2O + 1,4-dihydroxy-2-naphthoyl-CoA(4-) <=> H(+) + CoA + 1,4-dihydroxy-2-naphthoate | intracellular | 3.1.2.28 | - | -